One subsystem of AGORA 1.03 Ochrobactrum intermedium LMG 3301, a genome-scale metabolic model of Ochrobactrum intermedium LMG 3301: 4 reactions and 2 genes.

1. Glycochenodeoxycholate hydrolysis by bile salt hydrolase (EC 3.5.1.24)
   glycochenodeoxycholate + H2O -> chenodeoxycholate + Glycine + H+  (extracellular space)
   Genes: 641118.3.peg.3848 or 641118.3.peg.4127

2. Glycocholate hydrolysis by bile salt hydrolase (EC 3.5.1.24)
   glycocholate + H2O -> Cholate + Glycine + H+  (extracellular space)
   Genes: 641118.3.peg.3848 or 641118.3.peg.4127

3. Taurochenodeoxycholate hydrolysis by bile salt hydrolase (EC 3.5.1.24, EC 3.5.1.74)
   H2O + taurochenodeoxycholate -> chenodeoxycholate + H+ + Taurine  (extracellular space)
   Genes: 641118.3.peg.3848 or 641118.3.peg.4127

4. Taurocholate hydrolysis by bile salt hydrolase (EC 3.5.1.24)
   H2O + taurocholate -> Cholate + H+ + Taurine  (extracellular space)
   Genes: 641118.3.peg.3848 or 641118.3.peg.4127

Subsystem: Bile acid metabolism